A KEGG organism pathway
Organism: Brucella abortus BDW (Prokaryotes > Bacteria > Alphaproteobacteria > Brucella)
Genes are placed on KEGG's reference pathway by orthology. The organism may not use every step.

Reaction sequence 1:
(1) L-Aspartate => 4-Phospho-L-aspartate. ATP + L-Aspartate <=> ADP + 4-Phospho-L-aspartate (R00480, EC 2.7.2.4). Catalysed by aspartate kinase: DK48_302.
(2) 4-Phospho-L-aspartate => L-Aspartate 4-semialdehyde. L-Aspartate 4-semialdehyde + Orthophosphate + NADP+ <=> 4-Phospho-L-aspartate + NADPH + H+ (R02291, EC 1.2.1.11). Catalysed by aspartate-semialdehyde dehydrogenase: asd (DK48_2350).
(3) L-Aspartate 4-semialdehyde => (2S,4S)-4-Hydroxy-2,3,4,5-tetrahydrodipicolinate. L-Aspartate 4-semialdehyde + Pyruvate <=> (2S,4S)-4-Hydroxy-2,3,4,5-tetrahydrodipicolinate + H2O (R10147, EC 4.3.3.7). Catalysed by 4-hydroxy-tetrahydrodipicolinate synthase: dapA (DK48_1449), DK48_3025.
(4) (2S,4S)-4-Hydroxy-2,3,4,5-tetrahydrodipicolinate => 2,3,4,5-Tetrahydrodipicolinate. 2,3,4,5-Tetrahydrodipicolinate + NAD+ + H2O <=> (2S,4S)-4-Hydroxy-2,3,4,5-tetrahydrodipicolinate + NADH + H+ (R04198, EC 1.17.1.8). Catalysed by 4-hydroxy-tetrahydrodipicolinate reductase: dapB (DK48_2843). Alternatively: 2,3,4,5-Tetrahydrodipicolinate + NADP+ + H2O <=> (2S,4S)-4-Hydroxy-2,3,4,5-tetrahydrodipicolinate + NADPH + H+ (R04199, EC 1.17.1.8). Catalysed by 4-hydroxy-tetrahydrodipicolinate reductase: dapB.
(5) 2,3,4,5-Tetrahydrodipicolinate => N-Succinyl-2-L-amino-6-oxoheptanedioate. Succinyl-CoA + 2,3,4,5-Tetrahydrodipicolinate + H2O <=> CoA + N-Succinyl-2-L-amino-6-oxoheptanedioate (R04365, EC 2.3.1.117). Catalysed by 2,3,4,5-tetrahydropyridine-2,6-dicarboxylate N-succinyltransferase: dapD (DK48_2864).
(6) N-Succinyl-2-L-amino-6-oxoheptanedioate <=> N-Succinyl-LL-2,6-diaminoheptanedioate. N-Succinyl-LL-2,6-diaminoheptanedioate + 2-Oxoglutarate <=> N-Succinyl-2-L-amino-6-oxoheptanedioate + L-Glutamate (R04475, EC 2.6.1.17). Catalysed by acetylornithine/N-succinyldiaminopimelate aminotransferase: argD (DK48_1776).
(7) N-Succinyl-LL-2,6-diaminoheptanedioate => LL-2,6-Diaminoheptanedioate. N-Succinyl-LL-2,6-diaminoheptanedioate + H2O <=> Succinate + LL-2,6-Diaminoheptanedioate (R02734, EC 3.5.1.18). Catalysed by succinyl-diaminopimelate desuccinylase: dapE (DK48_2861).
(8) LL-2,6-Diaminoheptanedioate <=> meso-2,6-Diaminoheptanedioate (R02735, EC 5.1.1.7). Catalysed by diaminopimelate epimerase: dapF (DK48_247).
(9) meso-2,6-Diaminoheptanedioate => L-Lysine. meso-2,6-Diaminoheptanedioate <=> L-Lysine + CO2 (R00451, EC 4.1.1.20). Catalysed by diaminopimelate decarboxylase: lysA (DK48_200).

Further reactions:
meso-2,6-Diaminoheptanedioate => UDP-N-acetylmuramoyl-L-alanyl-gamma-D-glutamyl-meso-2,6-diaminopimelate. ATP + UDP-N-acetylmuramoyl-L-alanyl-D-glutamate + meso-2,6-Diaminoheptanedioate <=> ADP + Orthophosphate + UDP-N-acetylmuramoyl-L-alanyl-gamma-D-glutamyl-meso-2,6-diaminopimelate (R02788, EC 6.3.2.13). Catalysed by UDP-N-acetylmuramoyl-L-alanyl-D-glutamate--2,6-diaminopimelate ligase: murE (DK48_700).
UDP-N-acetylmuramoyl-L-alanyl-gamma-D-glutamyl-meso-2,6-diaminopimelate => UDP-N-acetylmuramoyl-L-alanyl-D-glutamyl-6-carboxy-L-lysyl-D-alanyl-D-alanine. ATP + UDP-N-acetylmuramoyl-L-alanyl-gamma-D-glutamyl-meso-2,6-diaminopimelate + D-Alanyl-D-alanine <=> ADP + Orthophosphate + UDP-N-acetylmuramoyl-L-alanyl-D-glutamyl-6-carboxy-L-lysyl-D-alanyl-D-alanine (R04617, EC 6.3.2.10). Catalysed by UDP-N-acetylmuramoyl-tripeptide--D-alanyl-D-alanine ligase: murF (DK48_701).
L-Homoserine <=> L-Aspartate 4-semialdehyde. L-Homoserine + NAD+ <=> L-Aspartate 4-semialdehyde + NADH + H+ (R01773, EC 1.1.1.3). Catalysed by homoserine dehydrogenase: DK48_851.
L-Homoserine <=> L-Aspartate 4-semialdehyde. L-Homoserine + NADP+ <=> L-Aspartate 4-semialdehyde + NADPH + H+ (R01775, EC 1.1.1.3). Catalysed by homoserine dehydrogenase: DK48_851.

This pathway is Lysine biosynthesis - Brucella abortus BDW.
KEGG pathway babb00300
Class: Metabolism > Amino acid metabolism

Modules complete in this genome:
Lysine biosynthesis, succinyl-DAP pathway, aspartate => lysine (M00016)
